A KEGG organism pathway
Organism: Synechococcus elongatus PCC6301 (Prokaryotes > Bacteria > Cyanobacteriota > Synechococcus)
Projected from a reference pathway through KEGG orthologs, so not all of it need apply to this organism.

Genes:
* rne (syc0662_c): ribonuclease E [K08300; EC 3.1.26.12]
* eno (syc0886_c): enolase [K01689; EC 4.2.1.11]
* pnp (syc1666_d): polyribonucleotide nucleotidyltransferase [K00962; EC 2.7.7.8]
* zam (syc2184_d): protein conferring resistance to acetazolamide Zam [K12573; EC 3.1.13.1]
* recQ (syc0252_c): ATP-dependent DNA helicase RecQ [K03654; EC 5.6.2.4]
* syc2248_d: probable hydrolase [K12574; EC 3.1.-.-]
* dnaK (syc1530_d): DnaK protein [K04043]
* dnaK (syc1636_c): DnaK protein [K04043]
* dnaK (syc2020_c): DnaK protein [K04043]
* groEL2 (syc0844_c): 60kD chaperonin 2 [K04077; EC 5.6.1.7]
* groEL1 (syc1789_d): GroEL protein [K04077; EC 5.6.1.7]
* syc2168_d: hypothetical protein [K03666]
* ppk (syc0024_d): polyphosphate kinase [K00937; EC 2.7.4.1]

The pathway described above: RNA degradation - Synechococcus elongatus PCC6301
KEGG pathway syc03018
Class: Genetic Information Processing > Folding, sorting and degradation
